One subsystem of SGB_021 (petemeng/metagenomics-best-practices), a genome-scale metabolic model of an organism or community that the file does not name: 3 reactions and 3 genes.

- H2O + NAD + Vanillin -> 2 H+ + NADH + Vanillate in the cytosol. vanillin:NAD oxidoreductase (EC 1.2.1.67), encoded by SGB_021__k141_1197_15 or SGB_021__k141_40548_2 or SGB_021__k141_45155_50. KEGG R05699; MetaNetX MNXR105208.
- NAD + D-glucose-6-phosphate -> H+ + NADH + 6-phospho-D-glucono-1-5-lactone in the cytosol. G6PDH1 (EC 1.2.1.67), encoded by SGB_021__k141_1197_15 or SGB_021__k141_45155_50. KEGG R10520; MetaNetX MNXR99906.
- H2O + NAD + Protocatechualdehyde <-> H+ + NADH + Protocatechuate in the cytosol. Vanillin: NAD oxidoreductase (34dhbald) (EC 1.2.1.67), encoded by SGB_021__k141_1197_15 or SGB_021__k141_40548_2 or SGB_021__k141_45155_50.

Genes: SGB_021__k141_1197_15, SGB_021__k141_40548_2, SGB_021__k141_45155_50

Subsystem: vanillin and vanillate degradation I